One subsystem of AGORA2 Bacteroides vulgatus ERR2230086, a genome-scale metabolic model of Bacteroides vulgatus ERR2230086, version 2.01: 4 reactions and 3 genes.

1. Adenine Phosphoribosyltransferase, EC 2.4.2.7, 2.4.2.8
   Adenine + 5-Phospho-alpha-D-ribose 1-diphosphate → AMP + Diphosphate  (cytosol)
   Genes: ERR2230086.contigs.RAST.CDS.2741
   Rhea 16612; KEGG R00190; MetaNetX MNXR95482

2. Guanine Phosphoribosyltransferase, EC 2.4.2.22, 2.4.2.7, 2.4.2.8
   Guanine + 5-Phospho-alpha-D-ribose 1-diphosphate → GMP + Diphosphate  (cytosol)
   Genes: ERR2230086.contigs.RAST.CDS.2059
   Rhea 25427; KEGG R01229; MetaNetX MNXR100409

3. Hypoxanthine Phosphoribosyltransferase (Hypoxanthine), EC 2.4.2.8
   Hypoxanthine + 5-Phospho-alpha-D-ribose 1-diphosphate → IMP + Diphosphate  (cytosol)
   Genes: ERR2230086.contigs.RAST.CDS.2059
   Rhea 17976; KEGG R01132; MetaNetX MNXR100752

4. uracil phosphoribosyltransferase, EC 2.4.2.9
   5-Phospho-alpha-D-ribose 1-diphosphate + uracil → Diphosphate + UMP  (cytosol)
   Genes: ERR2230086.contigs.RAST.CDS.1015 and unknown gene
   KEGG R00966; MetaNetX MNXR105142

Genes: ERR2230086.contigs.RAST.CDS.2741, ERR2230086.contigs.RAST.CDS.2059, ERR2230086.contigs.RAST.CDS.1015

Subsystem: Nucleotide salvage pathway